A KEGG organism pathway
Organism: Providencia stuartii 2017-45-35 (Prokaryotes > Bacteria > Enterobacteria > Providencia)
Projected from a reference pathway through KEGG orthologs, so not all of it need apply to this organism.

[Reaction sequence 1]
1. Pyruvate + Thiamin diphosphate => 2-(alpha-Hydroxyethyl)thiamine diphosphate. Pyruvate + Thiamin diphosphate <=> 2-(alpha-Hydroxyethyl)thiamine diphosphate + CO2 (R00014, EC 1.2.4.1). Catalysed by pyruvate dehydrogenase E1 component: aceE (OI982_19680).
2. 2-(alpha-Hydroxyethyl)thiamine diphosphate + Enzyme N6-(lipoyl)lysine <=> [Dihydrolipoyllysine-residue acetyltransferase] S-acetyldihydrolipoyllysine + Thiamin diphosphate (R03270, EC 1.2.4.1). Catalysed by pyruvate dehydrogenase E1 component: aceE.
3. [Dihydrolipoyllysine-residue acetyltransferase] S-acetyldihydrolipoyllysine <=> Acetyl-CoA + Enzyme N6-(dihydrolipoyl)lysine. Acetyl-CoA + Enzyme N6-(dihydrolipoyl)lysine <=> CoA + [Dihydrolipoyllysine-residue acetyltransferase] S-acetyldihydrolipoyllysine (R02569, EC 2.3.1.12). Catalysed by pyruvate dehydrogenase E2 component (dihydrolipoyllysine-residue acetyltransferase): aceF (OI982_19685).
  Alternative to steps 1-3: Pyruvate => Acetyl-CoA. Pyruvate + CoA + NAD+ <=> Acetyl-CoA + CO2 + NADH + H+ (R00209, EC 1.2.1.104). Catalysed by pyruvate dehydrogenase E1 component: aceE; dihydrolipoyl dehydrogenase: lpdA (OI982_19690); pyruvate dehydrogenase E2 component (dihydrolipoyllysine-residue acetyltransferase): aceF.
4. Enzyme N6-(dihydrolipoyl)lysine <=> Enzyme N6-(lipoyl)lysine. Enzyme N6-(dihydrolipoyl)lysine + NAD+ <=> Enzyme N6-(lipoyl)lysine + NADH + H+ (R07618, EC 1.8.1.4). Catalysed by dihydrolipoyl dehydrogenase: lpdA.

[Reaction sequence 2]
1. Acetyl-CoA <=> Acetyl phosphate. Acetyl-CoA + Orthophosphate <=> CoA + Acetyl phosphate (R00230, EC 2.3.1.8). Catalysed by phosphate acetyltransferase: pta (OI982_20925).
2. Acetyl phosphate <=> Acetate. ATP + Acetate <=> ADP + Acetyl phosphate (R00315, EC 2.7.2.1). Catalysed by acetate kinase: ackA (OI982_20930).

[Reaction sequence 3]
1. Phosphoenolpyruvate + CO2 => Oxaloacetate. Orthophosphate + Oxaloacetate <=> H2O + Phosphoenolpyruvate + CO2 (R00345, EC 4.1.1.31). Catalysed by phosphoenolpyruvate carboxylase: ppc (OI982_12010).
2. Oxaloacetate <=> (S)-Malate. (S)-Malate + NAD+ <=> Oxaloacetate + NADH + H+ (R00342, EC 1.1.1.37). Catalysed by malate dehydrogenase: mdh (OI982_11065).

[Further reactions]
  (S)-Malate <=> Pyruvate + CO2. (S)-Malate + NADP+ <=> Pyruvate + CO2 + NADPH + H+ (R00216, EC 1.1.1.40). Catalysed by malate dehydrogenase (oxaloacetate-decarboxylating)(NADP+): maeB (OI982_01195).
  Pyruvate <=> Phosphoenolpyruvate. ATP + Pyruvate + H2O <=> AMP + Phosphoenolpyruvate + Orthophosphate (R00199, EC 2.7.9.2). Catalysed by pyruvate, water dikinase: ppsA (OI982_03880).
  Phosphoenolpyruvate => Pyruvate. ATP + Pyruvate <=> ADP + Phosphoenolpyruvate (R00200, EC 2.7.1.40). Catalysed by pyruvate kinase: pyk (OI982_03060), pykF (OI982_03820).
  Acetyl phosphate => Acetate. Acetyl phosphate + H2O <=> Acetate + Orthophosphate (R00317, EC 3.6.1.7). Catalysed by acylphosphatase: OI982_05915.
  Acetyl-CoA + Formate <=> Pyruvate. Acetyl-CoA + Formate <=> CoA + Pyruvate (R00212, EC 2.3.1.54). Catalysed by formate C-acetyltransferase: pflB (OI982_06225).
  Acetate <=> Acetyl adenylate. ATP + Acetate <=> Diphosphate + Acetyl adenylate (R00316, EC 6.2.1.1). Catalysed by acetyl-CoA synthetase: acs (OI982_13025).
  Acetyl adenylate <=> Acetyl-CoA. Acetyl adenylate + CoA <=> AMP + Acetyl-CoA (R00236, EC 6.2.1.1). Catalysed by acetyl-CoA synthetase: acs.
  Acetyl-CoA => (S)-Malate. (S)-Malate + CoA <=> Acetyl-CoA + H2O + Glyoxylate (R00472, EC 2.3.3.9). Catalysed by malate synthase: aceB (OI982_14680).
  (S)-Malate <=> Pyruvate. (S)-Malate + NAD+ <=> Pyruvate + CO2 + NADH + H+ (R00214, EC 1.1.1.38). Catalysed by malate dehydrogenase (oxaloacetate-decarboxylating): OI982_06635.
  Pyruvate => Acetate. Pyruvate + Ubiquinone + H2O <=> Acetate + Ubiquinol + CO2 (R03145, EC 1.2.5.1). Catalysed by pyruvate dehydrogenase (quinone): poxB (OI982_13790), OI982_16550.
  Acetyl-CoA => Malonyl-CoA. ATP + Acetyl-CoA + HCO3- <=> ADP + Orthophosphate + Malonyl-CoA (R00742, EC 6.4.1.2). Catalysed by acetyl-CoA carboxylase, biotin carboxylase subunit: accC (OI982_09760); acetyl-CoA carboxylase carboxyl transferase subunit alpha: accA (OI982_02595), accA (OI982_07680); acetyl-CoA carboxylase carboxyl transferase subunit beta: accD (OI982_20800); acetyl-CoA carboxylase biotin carboxyl carrier protein: accB (OI982_09755); acetyl-CoA/propionyl-CoA/long-chain acyl-CoA carboxylase, biotin carboxylase, biotin carboxyl carrier protein: OI982_00010.
  Acetyl-CoA => alpha-Isopropylmalate. alpha-Isopropylmalate + CoA <=> Acetyl-CoA + 3-Methyl-2-oxobutanoic acid + H2O (R01213, EC 2.3.3.13). Catalysed by 2-isopropylmalate synthase: leuA (OI982_19505).
  Pyruvate <=> (R)-Lactate. (R)-Lactate + Quinone <=> Pyruvate + Hydroquinone (R11591, EC 1.1.5.12). Catalysed by D-lactate dehydrogenase (quinone): dld (OI982_00255).
  (R)-Lactate <=> Pyruvate. (R)-Lactate + NAD+ <=> Pyruvate + NADH + H+ (R00704, EC 1.1.1.28). Catalysed by D-lactate dehydrogenase (quinone): dld; D-lactate dehydrogenase: OI982_02905.
  Oxaloacetate <=> Phosphoenolpyruvate. ATP + Oxaloacetate <=> ADP + Phosphoenolpyruvate + CO2 (R00341, EC 4.1.1.49). Catalysed by phosphoenolpyruvate carboxykinase (ATP): pckA (OI982_13170).
  Phosphoenolpyruvate => Pyruvate. Nucleoside triphosphate + Pyruvate <=> NDP + Phosphoenolpyruvate (R02320, EC 2.7.1.40). Catalysed by pyruvate kinase: pyk, pykF.
  (S)-Malate <=> Fumarate. (S)-Malate <=> Fumarate + H2O (R01082, EC 4.2.1.2). Catalysed by fumarate hydratase, class I: OI982_10325; fumarate hydratase, class II: fumC (OI982_00020), fumC (OI982_01945).
  Fumarate => Succinate. Quinone + Succinate <=> Hydroquinone + Fumarate (R02164, EC 1.3.5.1). Catalysed by succinate dehydrogenase flavoprotein subunit: frdA (OI982_10075); succinate dehydrogenase iron-sulfur subunit: OI982_10080; succinate dehydrogenase subunit C: frdC (OI982_10085); succinate dehydrogenase subunit D: frdD (OI982_10090).
  (S)-Malate <=> Oxaloacetate. (S)-Malate + FAD <=> Oxaloacetate + FADH2 (R01257, EC 1.1.5.4). Catalysed by malate dehydrogenase (quinone): mqo (OI982_11155).
  Acetaldehyde <=> Acetyl-CoA. Acetaldehyde + CoA + NAD+ <=> Acetyl-CoA + NADH + H+ (R00228, EC 1.2.1.10). Catalysed by acetaldehyde dehydrogenase / alcohol dehydrogenase: adhE (OI982_01645).
  Ethanol <=> Acetaldehyde. Ethanol + NAD+ <=> Acetaldehyde + NADH + H+ (R00754, EC 1.1.1.1). Catalysed by S-(hydroxymethyl)glutathione dehydrogenase / alcohol dehydrogenase: OI982_02495; acetaldehyde dehydrogenase / alcohol dehydrogenase: adhE.
  (R)-S-Lactoylglutathione => (R)-Lactate. (R)-S-Lactoylglutathione + H2O <=> Glutathione + (R)-Lactate (R01736, EC 3.1.2.6). Catalysed by hydroxyacylglutathione hydrolase: OI982_06050, gloB (OI982_16810).
  (R)-Lactaldehyde <=> Methylglyoxal. (R)-Lactaldehyde + NAD+ <=> Methylglyoxal + NADH + H+ (R02527, EC 1.1.1.79). Catalysed by glyoxylate/hydroxypyruvate reductase: ghrA (OI982_03225).
  (R)-S-Lactoylglutathione <=> Methylglyoxal. (R)-S-Lactoylglutathione <=> Glutathione + Methylglyoxal (R02530, EC 4.4.1.5). Catalysed by lactoylglutathione lyase: gloA (OI982_03745).

[Compounds on the reference map, across all species]
Pyruvate; Acetyl-CoA; Acetate; Oxaloacetate; Succinate; Formate; Thiamin diphosphate; Phosphoenolpyruvate; Malonyl-CoA; Acetaldehyde; Fumarate; (S)-Malate; (S)-Lactate; Acetyl phosphate; (R)-Lactate; Acetoacetyl-CoA; (S)-Lactaldehyde; Ethanol; Methylglyoxal; (R)-Lactaldehyde; (R)-2-Hydroxybutane-1,2,4-tricarboxylate; (R)-2-Ethylmalate; alpha-Isopropylmalate; Acetylenedicarboxylate; (R)-S-Lactoylglutathione; 2-Hydroxyethylenedicarboxylate; 2-(alpha-Hydroxyethyl)thiamine diphosphate; Acetyl adenylate; 2-Propylmalate; Enzyme N6-(lipoyl)lysine; Enzyme N6-(dihydrolipoyl)lysine; [Dihydrolipoyllysine-residue acetyltransferase] S-acetyldihydrolipoyllysine

The pathway described above: Pyruvate metabolism - Providencia stuartii 2017-45-35
KEGG pathway ptha00620
Class: Metabolism > Carbohydrate metabolism

[Modules complete in this genome]
  Phosphate acetyltransferase-acetate kinase pathway, acetyl-CoA => acetate (M00579)
  CAM (Crassulacean acid metabolism), dark (M00168)
  Pyruvate oxidation, pyruvate => acetyl-CoA (M00307)

[Related pathways]
  Glycolysis / Gluconeogenesis; Citrate cycle (TCA cycle); Fatty acid biosynthesis; Alanine, aspartate and glutamate metabolism; Glycine, serine and threonine metabolism; Valine, leucine and isoleucine biosynthesis; Lysine biosynthesis; Glyoxylate and dicarboxylate metabolism; Propanoate metabolism; Butanoate metabolism; Nicotinate and nicotinamide metabolism
